Membrane Lipid Metabolism in an organism or community that the file does not name
Subsystem of GCF_027691005.1 (pascalaldo/bigg_models_data), a genome-scale metabolic model of an organism or community that the file does not name. It holds 6 reactions and 11 genes.
The model file names no subsystems; reactions are grouped by the subsystem or pathway that their identifiers have in BiGG, VMH, KEGG or MetaCyc, so a group may be only a fragment of its pathway.

- 2 Acetyl-CoA <-> Acetoacetyl-CoA + CoA in the cytosol. Acetyl-CoA C-acetyltransferase (EC 2.3.1.9), encoded by CLOINNGCF_027691005_01725 or CLOINNGCF_027691005_01730. Rhea 21036, 21037; KEGG R00238; MetaNetX MNXR95194.
- Acetyl-CoA + ATP + Bicarbonate -> ADP + H+ + Malonyl CoA + Phosphate in the cytosol. Acetyl-CoA carboxylase (EC 6.4.1.2), encoded by CLOINNGCF_027691005_11720 or CLOINNGCF_027691005_11725 or (CLOINNGCF_027691005_11710 and CLOINNGCF_027691005_11715) or (CLOINNGCF_027691005_11710 and CLOINNGCF_027691005_11720) or (CLOINNGCF_027691005_11715 and CLOINNGCF_027691005_11720) or (CLOINNGCF_027691005_11715 and CLOINNGCF_027691005_11720 and CLOINNGCF_027691005_14140) or (CLOINNGCF_027691005_11710 and CLOINNGCF_027691005_11715 and CLOINNGCF_027691005_11720 and CLOINNGCF_027691005_11725) or (CLOINNGCF_027691005_11710 and CLOINNGCF_027691005_11715 and CLOINNGCF_027691005_11720 and CLOINNGCF_027691005_14140). Rhea 11308, 11309; KEGG R00742; MetaNetX MNXR95219.
- FAD + Palmitoyl-CoA (n-C16:0CoA) <-> FADH2 + Trans-Hexadec-2-enoyl-CoA in the cytosol. Acyl-CoA dehydrogenase (hexadecanoyl-CoA) (EC 1.3.3.6, 1.3.8.7, 1.3.8.8, 1.3.8.9, 1.3.99.-, 1.3.99.3), no gene assigned. Rhea 30747, 30748; KEGG R01279; MetaNetX MNXR95301.
- (S)-3-Hydroxybutanoyl-CoA + NAD+ -> Acetoacetyl-CoA + H+ + NADH in the cytosol. 3-hydroxyacyl-CoA dehydrogenase (acetoacetyl-CoA) (EC 1.1.1.35), encoded by CLOINNGCF_027691005_01705. Rhea 30799, 30800; KEGG R01975; MetaNetX MNXR100541.
- Butanoyl-CoA + FAD -> Crotonoyl-CoA + FADH2 in the cytosol. Acyl-CoA dehydrogenase (butanoyl-CoA) (EC 1.3.3.6, 1.3.8.1, 1.3.8.7, 1.3.99.-, 1.3.99.3), no gene assigned. Rhea 24004, 24005; KEGG R01175; MetaNetX MNXR95302.
- Crotonoyl-CoA + FADH2 -> Butanoyl-CoA + FAD in the cytosol. Acyl-CoA dehydrogenase (butanoyl-CoA), encoded by CLOINNGCF_027691005_01710 or CLOINNGCF_027691005_01715 or CLOINNGCF_027691005_01720.

Genes: CLOINNGCF_027691005_01725, CLOINNGCF_027691005_01730, CLOINNGCF_027691005_11720, CLOINNGCF_027691005_11725, CLOINNGCF_027691005_11710, CLOINNGCF_027691005_11715, CLOINNGCF_027691005_14140, CLOINNGCF_027691005_01710, CLOINNGCF_027691005_01715, CLOINNGCF_027691005_01720, CLOINNGCF_027691005_01705